A KEGG organism pathway
Organism: Brevibacterium sp. BDJS002 (Prokaryotes > Bacteria > Actinomycetota > Brevibacterium)
Derived from the reference map by orthology, which does not show that the pathway is active here.
Only part of this genome's gene assignments is listed here.

## Genes
ligA (PGC08_13595): DNA ligase (NAD+) [K01972; EC 6.5.1.2]
polA (PGC08_11030): DNA polymerase I [K02335; EC 2.7.7.7]
PGC08_06665: UvrD-helicase domain-containing protein [K03657; EC 5.6.2.4]
uvrB (PGC08_11005): excinuclease ABC subunit B [K03702]
uvrC (PGC08_10980): excinuclease ABC subunit C [K03703]

This pathway is Nucleotide excision repair - Brevibacterium sp. BDJS002.
KEGG pathway breb03420
Class: Genetic Information Processing > Replication and repair
